Organism: Bos taurus
Category: Metabolic

## Summary
A triglyceride (TG, triacylglycerol, TAG, or triacylglyceride) is an ester derived from glycerol and three fatty acids. Triglycerides are the main constituents of body fat in humans and other animals, as well as vegetable fat. They are also present in the blood to enable the bidirectional transference of adipose fat and blood glucose from the liver, and are a major component of human skin oils (Wikipedia). De novo biosynthesis of triglycerides is also known as the phosphatidic acid pathway, and it is mainly associated with the liver and adipose tissue. All membrane-localized enzymes are coloured dark green in the image. First, dihydroxyacetone phosphate (or glycerone phosphate) from glycolysis is used by the cytosolic enzyme glycerol-3-phosphate dehydrogenase [NAD(+)] to synthesize sn-glycerol 3-phosphate. Second, the mitochondrial outer membrane enzyme glycerol-3-phosphate acyltransferase esterifies an acyl-group to the sn-1 position of sn-glycerol 3-phosphate to form 1-acyl-sn-glycerol 3-phosphate (lysophosphatidic acid or LPA). The next three steps are localized to the endoplasmic reticulum membrane. The enzyme 1-acyl-sn-glycerol-3-phosphate acyltransferase converts LPA into phosphatidic acid (1,2-diacyl-sn-glycerol 3-phosphate) by esterifying an acyl-group to the sn-2 position of the glycerol backbone. Next, magnesium-dependent phosphatidate phosphatase catalyzes the conversion of phosphatidic acid into diacylglycerol. Last, the enzyme diacylglycerol O-acyltransferase synthesizes triacylglycerol from diacylglycerol and a fatty acyl-CoA.

## Reactions and transport
1. NADH + Dihydroxyacetone phosphate + Hydrogen Ion => NAD + Glycerol 3-phosphate; catalysed by Glycerol-3-phosphate dehydrogenase [NAD(+)], cytoplasmic (GPD1)
2. Gondoyl-CoA + Glycerol 3-phosphate => Coenzyme A + LPA(20:1(11Z)/0:0); catalysed by Dihydroxyacetone phosphate acyltransferase (GNPAT)
3. Transport: LPA(20:1(11Z)/0:0) [Mitochondrial Outer Membrane] => LPA(20:1(11Z)/0:0) [Endoplasmic Reticulum Membrane]
4. Eicosapentaenoyl-CoA + LPA(20:1(11Z)/0:0) => Coenzyme A + PA(20:1(11Z)/20:5(5Z,8Z,11Z,14Z,17Z)); catalysed by 1-acyl-sn-glycerol-3-phosphate acyltransferase alpha (AGPAT1)
5. Water + PA(20:1(11Z)/20:5(5Z,8Z,11Z,14Z,17Z)) => DG(20:1(11Z)/20:5(5Z,8Z,11Z,14Z,17Z)/0:0) + Phosphate; catalysed by Lipin 1 (LPIN1)
6. DG(20:1(11Z)/20:5(5Z,8Z,11Z,14Z,17Z)/0:0) + Erucoyl-CoA => Coenzyme A + TG(20:1(11Z)/20:5(5Z,8Z,11Z,14Z,17Z)/22:1(13Z)); catalysed by Diacylglycerol O-acyltransferase 1 (DGAT1)

## Linked pathways
Glycolysis via Dihydroxyacetone phosphate

## Proteins
Glycerol-3-phosphate dehydrogenase [NAD(+)], cytoplasmic (GPD1, Q5EA88); Dihydroxyacetone phosphate acyltransferase (GNPAT, A4IF87); Lipin 1 (LPIN1, E1BPE8); Diacylglycerol O-acyltransferase 1 (DGAT1, Q8MK44); 1-acyl-sn-glycerol-3-phosphate acyltransferase alpha (AGPAT1, Q95JH2)

## Metabolites
Coenzyme A; DG(20:1(11Z)/20:5(5Z,8Z,11Z,14Z,17Z)/0:0); Dihydroxyacetone phosphate; Eicosapentaenoyl-CoA; Erucoyl-CoA; Glycerol 3-phosphate; Gondoyl-CoA; Hydrogen Ion; LPA(20:1(11Z)/0:0); NAD; NADH; PA(20:1(11Z)/20:5(5Z,8Z,11Z,14Z,17Z)); Phosphate; TG(20:1(11Z)/20:5(5Z,8Z,11Z,14Z,17Z)/22:1(13Z)); Water

Pathway: De Novo Triacylglycerol Biosynthesis TG(20:1(11Z)/20:5(5Z,8Z,11Z,14Z,17Z)/22:1(13Z)) (SMP0076418, PW077434)